Gut microbiome atlas model msp_0611, a genome-scale metabolic model of Bacteroidales bacterium H2 / [Prevotella] sp. CAG:251 (metagenomic species pangenome msp_0611): subsystems with one or two reactions
The model file names no subsystems; reactions are grouped by the subsystem or pathway that their identifiers have in BiGG, VMH, KEGG or MetaCyc, so a group may be only a fragment of its pathway.

(aminomethyl)phosphonate degradation
1. Pyrophosphate phosphohydrolase (rxn00001), EC 3.6.1.1
   H2O + PPi -> 2 Phosphate + 2 H+  (cytosol)

pyruvate fermentation to acetate and lactate I
1. pyruvate:NAD+ 2-oxidoreductase (CoA-acetylating) (rxn00154), EC 1.2.4.1, 1.8.1.4, 2.3.1.12, 1.2.1.51
   NAD + CoA + Pyruvate -> NADH + CO2 + Acetyl-CoA  (cytosol)

superoxide radicals degradation
1. Superoxide:superoxide oxidoreductase (rxn00206), EC 1.15.1.1
   2 O2- -> O2 + H2O2  (cytosol)

glucose and glucose-1-phosphate degradation
1. D-Glucose-1-phosphate phosphohydrolase (rxn00221), EC 3.1.3.10
   H2O + Glucose-1-phosphate -> Phosphate + D-Glucose + H+  (cytosol)

D-Alanine metabolism
1. L-Alanine racemase (rxn00283), EC 5.1.1.1
   L-Alanine <-> D-Alanine  (cytosol)
2. D-AlanineD-Alanine ligase (ADP-forming) (rxn00851), EC 6.3.2.4
   ATP + 2 D-Alanine -> ADP + Phosphate + H+ + Ala-Ala  (cytosol)

superpathway of chorismate metabolism
1. GTP 7,8-8,9-dihydrolase (rxn00299), EC 3.5.4.16
   H2O + GTP -> Formate + H+ + 7,8-Dihydroneopterin 3'-triphosphate  (cytosol)

Tryptophan metabolism
1. L-Tryotophan indole-lyase (deaminating) (rxn00473), EC 4.1.99.1
   H2O + L-Tryptophan -> NH3 + Pyruvate + indol  (cytosol)
2. 3-Indoleacetonitrile aminohydrolase (rxn02219), EC 3.5.5.1
   2 H2O + 3-Indoleacetonitrile <-> NH3 + Indoleacetate  (cytosol)

Carbon fixation in photosynthetic organisms
1. D-Fructose 6-phosphate:D-glyceraldehyde-3-phosphate glycolaldehyde (rxn00785), EC 2.2.1.1
   D-fructose-6-phosphate + Glyceraldehyde3-phosphate <-> D-Xylulose5-phosphate + D-Erythrose4-phosphate  (cytosol)
2. Sedoheptulose 1,7-bisphosphate D-glyceraldehyde-3-phosphate-lyase (rxn01334), EC 4.1.2.13
   Sedoheptulose 1,7-bisphosphate <-> Glycerone-phosphate + D-Erythrose4-phosphate  (cytosol)

Synthesis and degradation of ketone bodies
1. (S)-3-Hydroxy-3-methylglutaryl-CoA acetoacetate-lyase (rxn00991), EC 4.1.3.4
   HMG-CoA <-> Acetyl-CoA + Acetoacetate  (cytosol)

superpathway of (Kdo)2-lipid A biosynthesis
1. D-Arabinose-5-phosphate ketol-isomerase (rxn01117), EC 5.3.1.13
   D-Arabinose5-phosphate <-> D-Ribulose5-phosphate  (cytosol)

succinoglycan biosynthesis
1. UDP galactose:undecaprenyl-phosphate galactose phosphotransferase (rxn01119), EC 2.7.8.6
   UDP-galactose + Undecaprenylphosphate <-> UMP + alpha-D-Galactosyl-diphosphoundecaprenol  (cytosol)

L-idonate degradation
1. D-Gluconate:NAD+ 5-oxidoreductase (rxn01276), EC 1.1.1.69
   NADH + H+ + 5-Dehydrogluconate -> NAD + GLCN  (cytosol)
2. D-Gluconate:NADP+ 5-oxidoreductase (rxn01278), EC 1.1.1.69
   NADPH + H+ + 5-Dehydrogluconate -> NADP + GLCN  (cytosol)

sedoheptulose bisphosphate bypass
1. ATP:Sedoheptulose 7-phosphate 1-phosphotransferase (rxn01343), EC 2.7.1.11
   ATP + Sedoheptulose7-phosphate -> ADP + Sedoheptulose 1,7-bisphosphate  (cytosol)

L-lysine biosynthesis I
1. L-Aspartate-4-semialdehyde hydro-lyase (adding pyruvate and (rxn01644), EC 4.2.1.52
   Pyruvate + L-Aspartate4-semialdehyde -> 2 H2O + H+ + Dihydrodipicolinate  (cytosol)

Benzoate degradation
1. 2-hydroxymuconic semi-aldehyde (rxn01896), EC 3.7.1.9
   H2O + 2-Hydroxymuconic semialdehyde -> Formate + H+ + Oxopent-4-enoate  (cytosol)
2. 4-Carboxymuconolactone carboxy-lyase (rxn02483), EC 4.1.1.44
   H+ + 4-Carboxymuconolactone <-> CO2 + 3-oxoadipate-enol-lactone  (cytosol)

glycocholate metabolism (bacteria)
1. 3alpha,7alpha,12alpha-Trihydroxy-5beta-cholanate:NAD+ (rxn02012), EC 1.1.1.159
   NADH + H+ + 3alpha,12alpha-Dihydroxy-7-oxo-5beta-cholanate -> NAD + Cholate  (cytosol)

Tropane, piperidine and pyridine alkaloid biosynthesis
1. pseudotropine:NADP+ 3-oxidoreductase (rxn02033), EC 1.1.1.206, 1.1.1.236
   NADPH + H+ + Tropinone -> NADP + Tropine  (cytosol)

Lysine degradation
1. 5,10-Methylenetetrahydrofolate:glycine hydroxymethyltransferase (rxn02351), EC 2.1.2.1, 4.1.2.-
   Glycine + 4-Trimethylammoniobutanal <-> 3-Hydroxy-N6,N6,N6-trimethyl-L-lysine  (cytosol)

D-Arginine and D-ornithine metabolism
1. D-threo-2,4-diaminopentanoate:NADP+ oxidoreductase(phosphorylating) (rxn02931), EC 1.2.1.12, 1.4.1.12
   H2O + NADP + 2,4-Diaminopentanoate <-> NADPH + NH3 + H+ + 2-Amino-4-oxopentanoate  (cytosol)

lactose degradation II
1. 3-Ketolactose galactohydrolase (rxn03273), EC 3.2.1.23
   H2O + 3-Ketolactose -> beta-D-Glucose + 3-Keto-beta-D-galactose  (cytosol)

Tyrosine metabolism
1. 3,4-Dihydroxyphenylethyleneglycol:NAD+ oxidoreductase (rxn03333), EC 1.1.1.1
   NADH + H+ + 3,4-Dihydroxymandelaldehyde -> NAD + 3,4-Dihydroxyphenylethyleneglycol  (cytosol)

Selenocompound metabolism
1. Selenocystathionine L-homocysteine-lyase (deaminating) (rxn03379), EC 4.4.1.8
   H2O + Selenocystathionine -> NH3 + Pyruvate + Selenohomocysteine  (cytosol)
2. Hydrogen selenide:NADP+ oxidoreductase (rxn11571), EC 1.8.1.-
   3 NADPH + 3 H+ + Selenite -> 3 H2O + 3 NADP + Selenide  (cytosol)

Phenylpropanoid biosynthesis
1. beta-D-Glucosyl-2-coumarinate glucohydrolase (rxn03402), EC 3.2.1.21
   H2O + beta-D-Glucosyl-2-coumarinate -> D-Glucose + 2-Coumarinate  (cytosol)
2. S-adenosyl-L-methionine:caffeoyl-CoA 3-O-methyltransferase (rxn04432), EC 2.1.1.104
   S-Adenosyl-L-methionine + 5-Hydroxyferuloyl-CoA <-> S-Adenosyl-homocysteine + H+ + Sinapoyl-CoA  (cytosol)

Styrene degradation
1. 2-Hydroxy-6-oxoocta-2,4,7-trienoate formylhydrolase (rxn03663), EC 3.7.1.9
   H2O + 2-Hydroxy-6-oxoocta-2,4,7-trienoate -> H+ + Acrylate + Oxopent-4-enoate  (cytosol)
2. phenylacetonitrile aminohydrolase (rxn07645), EC 3.5.5.1
   NH3 + PACT -> 2 H2O + H+ + Benzyl cyanide  (cytosol)

Ethylbenzene degradation
1. 2-Hydroxy-6-oxo-octa-2,4-dienoate acylhydrolase (rxn03667), EC 3.7.1.-
   H2O + 2-Hydroxy-6-oxo-octa-2,4-dienoate -> H+ + Propionate + Oxopent-4-enoate  (cytosol)

Aminobenzoate degradation
1. Nitrile aminohydrolase (rxn03870), EC 3.5.5.1
   2 H2O + Cyanobenzene <-> NH3 + Benzoate  (cytosol)

Butirosin and neomycin biosynthesis
1. FMNH2:NAD+ oxidoreductase (rxn03974), EC 1.5.1.29
   NADH + FMN + H+ -> NAD + FMNH2  (cytosol)
2. FMNH2:NADP+ oxidoreductase (rxn03975), EC 1.5.1.29
   NADPH + FMN + H+ -> NADP + FMNH2  (cytosol)

Xylene degradation
1. 2-Hydroxy-5-methyl-cis,cis-muconic-semialdehyde formylhydrolase (rxn04096), EC 3.7.1.9
   H2O + 2-Hydroxy-5-methyl-cis,cis-muconic semialdehyde -> Formate + H+ + 2-Hydroxy-cis-hex-2,4-dienoate  (cytosol)

Polyketide sugar unit biosynthesis
1. rxn04285, EC 2.6.1.89
   2-Oxoglutarate + dTDP-3-amino-3,6-dideoxy-D-glucose -> L-Glutamate + dTDP-3-oxo-6-deoxy-D-glucose  (cytosol)
2. rxn04288, EC 2.6.1.-
   2-Oxoglutarate + dTDP-3-amino-3,4,6-trideoxy-D-glucose -> L-Glutamate + dTDP-3-oxo-4,6-dideoxy-D-glucose  (cytosol)

Biosynthesis of ansamycins
1. sedoheptulose-7-phosphate:D-glyceraldehyde-3-phosphate (rxn04443), EC 2.2.1.1
   ribose-5-phosphate + Aminofructose 6-phosphate -> Sedoheptulose7-phosphate + Iminoerythrose 4-phosphate  (cytosol)

Naphthalene degradation
1. alcohol:NAD+ oxidoreductase (rxn04726), EC 1.1.1.1
   NADH + H+ + 1-Naphthaldehyde -> NAD + 1-Naphthalenemethanol  (cytosol)
2. alcohol:NAD+ oxidoreductase (rxn04736), EC 1.1.1.1
   NADH + H+ + 2-Naphthaldehyde -> NAD + (2-Naphthyl)methanol  (cytosol)

Caprolactam degradation
1. dicarboxylate acyl-coa dehydrogenase (c6:0) (rxn04752), EC 1.3.99.-
   FADH2 + 5-Carboxy-2-pentenoyl-CoA -> FAD + Adipyl-CoA  (cytosol)

colanic acid building blocks biosynthesis
1. rxn04865, EC 1.1.1.271
   GDP-4-dehydro-D-rhamnose <-> GDP-4-keto-6-L-deoxygalactose  (cytosol)

oxalate degradation II
1. formyl-CoA:oxalate CoA-transferase (rxn05044), EC 2.8.3.16
   Oxalate + Formyl-CoA <-> Formate + Oxalyl-CoA  (cytosol)

long-chain fatty acid activation
1. fatty-acid--CoA ligase (tetradecanoate) (rxn05736), EC 6.2.1.3
   ATP + CoA + H+ + Myristic acid -> PPi + AMP + Myristoyl-CoA  (cytosol)

N-Glycan biosynthesis
1. GDPmannose:dolichyl-phosphate O-beta-D-mannosyltransferase (rxn05918), EC 2.4.1.83
   GDP-mannose + Dolichyl phosphate <-> GDP + Dolichyl phosphate D-mannose  (cytosol)

S-adenosyl-L-methionine cycle I
1. S-(5-deoxy-D-ribos-5-yl)-L-homocysteine homocysteine-lyase (rxn05958), EC 4.4.1.21
   S-Ribosylhomocysteine -> Homocysteine + 4-5-dihydroxy-2-3-pentanedione  (cytosol)

Glycosphingolipid biosynthesis - ganglio series
1. N-Acetyl-D-galactosaminyl-(N-acetylneuraminyl)-D-galactosyl-D- (rxn06737), EC 3.2.1.52
   H2O + GM2 -> N-Acetyl-D-chondrosamine + GM3  (cytosol)

Penicillin and cephalosporin biosynthesis
1. Penicillin hydrolase (rxn07099), EC 3.5.2.6
   H2O + Penam -> H+ + Penicilloic acid  (cytosol)

UREA CYCLE
1. rxn07456, EC 6.3.5.5
   2 ATP + NH3 + H2CO3 -> 2 ADP + Phosphate + H+ + Carbamoylphosphate  (cytosol)

vancomycin resistance I
1. D-Ala-D-Ala dipeptidase (rxn07466), EC 3.4.13.22, 3.4.17.14
   H2O + Ala-Ala <-> 2 D-Alanine  (cytosol)

Ascorbate and aldarate metabolism
1. rxn07489, EC 3.1.3.-
   H2O + L-Galactose 1-phosphate -> Phosphate + H+ + L-Galactose  (cytosol)

Biosynthesis of unsaturated fatty acids
1. rxn07573, EC 1.1.1.-
   NADPH + H+ + 3-Oxostearoyl-CoA -> NADP + 3-Hydroxystearoyl-CoA  (cytosol)

enterobacterial common antigen biosynthesis
1. UDP-N-acetylglucosamine:undecaprenylphosphate N-acetylglucosamine -1-phosphate transferase (rxn08040), EC 2.7.8.33
   UDP-N-acetylglucosamine + Undecaprenylphosphate <-> UMP + Undecaprenyl diphospho N-acetyl-glucosamine  (cytosol)

superpathway of cytosolic glycolysis (plants), pyruvate dehydrogenase and TCA cycle
1. 2-Oxogluterate dehydrogenase (rxn08094), EC 1.2.4.2, 1.8.1.4, 2.3.1.61
   NAD + CoA + 2-Oxoglutarate -> NADH + CO2 + Succinyl-CoA  (cytosol)

spermine and spermidine degradation I
1. Spermidine acetyltransferase (rxn09264), EC 2.3.1.57
   Acetyl-CoA + Spermidine -> CoA + H+ + N1-Acetylspermidine  (cytosol)

sulfide oxidation III (persulfide dioxygenase)
1. S-sulfanylglutathione:oxygen oxidoreductase (rxn14050), EC 1.13.11.18
   H2O + O2 + S-Sulfanylglutathione -> GSH + Sulfite  (cytosol)

Chloroalkane and chloroalkene degradation
1. trans-3-Chloro-2-propene-1-ol:NAD+ oxidoreductase (rxn14054), EC 1.1.1.1
   NAD + trans-3-Chloro-2-propene-1-ol <-> NADH + H+ + 3-Chloroallyl aldehyde  (cytosol)
2. cis-3-Chloro-2-propene-1-ol:NAD+ oxidoreductase (rxn14089), EC 1.1.1.1
   NAD + cis-3-Chloro-2-propene-1-ol <-> NADH + H+ + cis-3-Chloroallyl aldehyde  (cytosol)

ATP biosynthesis
1. ATP synthase (four protons for one ATP) (periplasm) (rxn08173), EC 3.6.3.14, 7.1.2.2
   ADP [cytosol] + Phosphate [cytosol] + 4 H+ [extracellularC] -> H2O [cytosol] + ATP [cytosol] + 3 H+ [cytosol]

L-leucine degradation I
1. 4-Methyl-2-oxopentanoate:NAD+ oxidoreductase (rxn01207_1), EC 1.2.1.25
   ADP + Phosphate + Isovaleryl-CoA -> ATP + CoA + Isovaleric acid  (cytosol)